Roseibacterium-elongatum (paromita98/RECONSTRUCTION-OF-GENOME-SCALE-METABOLIC-MODEL): L-leucine degradation III
Organism: Roseicyclus elongatus
21 reactions and 2 genes.

1. Ethanol:NAD+ oxidoreductase, EC 1.1.1.1
   NAD + Ethanol ⇌ H+ + NADH + Acetaldehyde  (cytosol)

2. Glycerol:NAD+ oxidoreductase, EC 1.1.1.1
   NAD + Glycerol ⇌ H+ + NADH + D-Glyceraldehyde  (cytosol)

3. L-Leucine:2-oxoglutarate aminotransferase, EC 2.6.1.42
   2-Oxoglutarate + L-Leucine ⇌ L-Glutamate + 4MOP  (cytosol)
   Genes: NZ_CP004372_1_1203467_1204297

4. L-Valine:2-oxoglutarate aminotransferase, EC 2.6.1.42
   2-Oxoglutarate + L-Valine ⇌ L-Glutamate + 3-Methyl-2-oxobutanoate  (cytosol)
   Genes: NZ_CP004372_1_1203467_1204297

5. L-Isoleucine:2-oxoglutarate aminotransferase, EC 2.6.1.42
   2-Oxoglutarate + L-Isoleucine ⇌ L-Glutamate + 3MOP  (cytosol)
   Genes: NZ_CP004372_1_1203467_1204297

6. (3S)-3-Methyl-2-oxopentanoate carboxy-lyase, EC 4.1.1.72
   H+ + 3MOP → CO2 + 2-Methylbutanal  (cytosol)

7. Retinol:NAD+ oxidoreductase, EC 1.1.1.105
   NAD + Retinol ⇌ H+ + NADH + Retinal  (cytosol)
   Genes: NZ_CP004372_1_1499462_1498662

8. Propane-1,3-diol:NAD+ 1-oxidoreductase, EC 1.1.1.1
   H+ + NADH + Propanal ⇌ NAD + Optal  (cytosol)

9. Phenylethylalcohol:NAD+ oxidoreductase, EC 1.1.1.1
   NAD + 2-phenylethanol ⇌ H+ + NADH + alpha-Tolualdehyde  (cytosol)

10. 4-Hydroxyphenylethanol:NAD+ oxidoreductase, EC 1.1.1.1
   NAD + Tyrosol ⇌ H+ + NADH + 4-Hydroxyphenylacetaldehyde  (cytosol)

11. rxn03282, EC 1.1.1.1
   NAD + 5beta-Cholestane-3alpha,7alpha,26-triol ⇌ H+ + NADH + 3alpha,7alpha-Dihydroxy-5beta-cholestan-26-al  (cytosol)

12. 3,4-Dihydroxyphenylethyleneglycol:NAD+ oxidoreductase, EC 1.1.1.1
   NAD + 3,4-Dihydroxyphenylethyleneglycol ⇌ H+ + NADH + 3,4-Dihydroxymandelaldehyde  (cytosol)

13. 3-Methylbutanol:NAD(P) oxidoreductase, EC 1.1.1.1
   NAD + Isoamyl alcohol ⇌ H+ + NADH + 3-Methylbutanal  (cytosol)

14. 1-hydroxymethylnaphthalene:NAD+ oxidoreductase, EC 1.1.1.1
   NAD + 1-Naphthalenemethanol ⇌ H+ + NADH + 1-Naphthaldehyde  (cytosol)

15. (2-naphthyl)methanol:NAD+ oxidoreductase, EC 1.1.1.1
   NAD + (2-Naphthyl)methanol ⇌ H+ + NADH + 2-Naphthaldehyde  (cytosol)

16. Trichloroethanol:NAD+ oxidoreductase, EC 1.1.1.1
   H+ + NADH + Chloral hydrate → H2O + NAD + Trichloroethanol  (cytosol)

17. alcophosphamide:NAD+ oxidoreductase, EC 1.1.1.1
   H+ + NADH + Aldophosphamide ⇌ NAD + Alcophosphamide  (cytosol)

18. 2-phenyl-1,3-propanediol monocarbamate:NAD+ oxidoreductase, EC 1.1.1.1
   NAD + 2-Phenyl-1,3-propanediol monocarbamate ⇌ H+ + NADH + 3-Carbamoyl-2-phenylpropionaldehyde  (cytosol)

19. 4-hydroxy-5-phenyltetrahydro-1,3-oxazin-2-one:NAD+ oxidoreductase, EC 1.1.1.1
   NAD + 4-Hydroxy-5-phenyltetrahydro-1,3-oxazin-2-one ⇌ H+ + NADH + 5-Phenyl-1,3-oxazinane-2,4-dione  (cytosol)

20. trans-3-Chloro-2-propene-1-ol:NAD+ oxidoreductase, EC 1.1.1.1
   NAD + trans-3-Chloro-2-propene-1-ol ⇌ H+ + NADH + 3-Chloroallyl aldehyde  (cytosol)

21. cis-3-Chloro-2-propene-1-ol:NAD+ oxidoreductase, EC 1.1.1.1
   NAD + cis-3-Chloro-2-propene-1-ol ⇌ H+ + NADH + cis-3-Chloroallyl aldehyde  (cytosol)

Genes: NZ_CP004372_1_1203467_1204297, NZ_CP004372_1_1499462_1498662